One subsystem of AGORA2 Sarcina nov ERR1022371, a genome-scale metabolic model of Sarcina nov ERR1022371, version 2.01: 22 reactions and 12 genes.

1. (R)-2,3-Dihydroxy-3-methylpentanoate:NADP+ oxidoreductase, EC 1.1.1.86
   (R)-2,3-Dihydroxy-3-methylpentanoate + NADP+ <=> (R)-3-Hydroxy-3-methyl-2-oxopentanoate + H+ + NADPH  (cytosol)
   Genes: ERR1022371.contigs.RAST.CDS.1443

2. (S)-2-Aceto-2-hydroxybutanoate isomerase, EC 1.1.1.86, 5.4.99.3
   (S)-2-Aceto-2-hydroxybutanoate <=> (R)-3-Hydroxy-3-methyl-2-oxopentanoate  (cytosol)
   Genes: ERR1022371.contigs.RAST.CDS.1443

3. acyl-CoA dehydrogenase (Isobutiryl-CoA), EC 1.3.8.1
   2 isobutyryl-CoA(4-) + O2 => 2 2-Methylprop-2-enoyl-CoA + 2 H2O  (cytosol)
   Genes: ERR1022371.contigs.RAST.CDS.1402

4. dihydroxy-acid dehydratase (2,3-dihydroxy-3-methylbutanoate), EC 4.2.1.9
   (R)-2,3-Dihydroxy-3-methylbutanoate => 3-methyl-2-oxobutanoate + H2O  (cytosol)
   Genes: ERR1022371.contigs.RAST.CDS.1445

5. 3-methyl-2-oxobutanoate synthase, EC 2.3.3.13, 4.1.3.12
   3-Carboxy-3-hydroxy-4-methylpentanoate + CoA + H+ <=> 3-methyl-2-oxobutanoate + Acetyl-CoA + H2O  (cytosol)
   Genes: ERR1022371.contigs.RAST.CDS.3055

6. Valine Transaminase, EC 2.6.1.42, 2.6.1.6
   2-Oxoglutarate + L-valine <=> 3-methyl-2-oxobutanoate + L-glutamate  (cytosol)
   Genes: ERR1022371.contigs.RAST.CDS.3374 or ERR1022371.contigs.RAST.CDS.1012

7. Isoleucine Transaminase, EC 2.6.1.42
   2-Oxoglutarate + L-isoleucine <=> 3-methyl-2-oxopentanoate + L-glutamate  (cytosol)
   Genes: ERR1022371.contigs.RAST.CDS.3374 or ERR1022371.contigs.RAST.CDS.1012

8. 2-oxoisovalerate dehydrogenase (acylating; 3-methyl-2-oxopentanoate), EC 1.2.1.25
   3-methyl-2-oxopentanoate + CoA + NAD+ => 2-methylbutanoyl-CoA(4-) + CO2 + NADH  (cytosol)

9. (S)-2-methylbutanoyl-CoA:oxygen 2,3-oxidoreductase, EC 1.3.8.1
   2 2-methylbutanoyl-CoA(4-) + O2 => 2 2-methylcrotonoyl-CoA(4-) + 2 H2O  (cytosol)
   Genes: ERR1022371.contigs.RAST.CDS.1402

10. Leucine Transaminase, EC 2.6.1.42, 2.6.1.6, 2.6.1.67
   2-Oxoglutarate + L-leucine <=> 4-methyl-2-oxopentanoate + L-glutamate  (cytosol)
   Genes: ERR1022371.contigs.RAST.CDS.1012 or ERR1022371.contigs.RAST.CDS.3374

11. 2-oxoisovalerate dehydrogenase (acylating; 4-methyl-2-oxopentaoate), EC 1.2.1.25
   4-methyl-2-oxopentanoate + CoA + NAD+ <=> CO2 + Isovaleryl-CoA + NADH  (cytosol)

12. Dihydroxy-acid dehydratase (2,3-dihydroxy-3-methylpentanoate), EC 4.2.1.9
   (R)-2,3-Dihydroxy-3-methylpentanoate => 3-methyl-2-oxopentanoate + H2O  (cytosol)
   Genes: ERR1022371.contigs.RAST.CDS.1445

13. 3-isopropylmalate dehydrogenase (EC 1.1.1.85)
   3-Carboxy-2-hydroxy-4-methylpentanoate + NAD+ <=> 3-Carboxy-4-methyl-2-oxopentanoate + H+ + NADH  (cytosol)
   Genes: ERR1022371.contigs.RAST.CDS.1446

14. 3-isopropylmalate dehydratase, EC 4.2.1.33
   3-Carboxy-2-hydroxy-4-methylpentanoate <=> 2-Isopropylmaleate + H2O  (cytosol)
   Genes: ERR1022371.contigs.RAST.CDS.1447 or ERR1022371.contigs.RAST.CDS.1448 or (ERR1022371.contigs.RAST.CDS.1447 and ERR1022371.contigs.RAST.CDS.1448)

15. 2-isopropylmalate hydratase, EC 4.2.1.33
   2-Isopropylmaleate + H2O <=> 3-Carboxy-3-hydroxy-4-methylpentanoate  (cytosol)
   Genes: ERR1022371.contigs.RAST.CDS.1447 or ERR1022371.contigs.RAST.CDS.1448 or (ERR1022371.contigs.RAST.CDS.1447 and ERR1022371.contigs.RAST.CDS.1448)

16. ketol-acid reductoisomerase (2,3-dihydroxy-3-methylbutanoate), EC 1.1.1.86
   (R)-2,3-Dihydroxy-3-methylbutanoate + NADP+ <=> (S)-2-Acetolactate + H+ + NADPH  (cytosol)
   Genes: ERR1022371.contigs.RAST.CDS.1443

17. 2-Acetolactate pyruvate-lyase (carboxylating), EC 2.2.1.6
   (S)-2-Acetolactate + Thiamine diphosphate <=> Hydroxy ethyl Thiamin diphosphate + Pyruvate  (cytosol)
   Genes: ERR1022371.contigs.RAST.CDS.1450 and ERR1022371.contigs.RAST.CDS.1444

18. (S)-2-Aceto-2-hydroxybutanoate pyruvate-lyase (carboxylating), EC 2.2.1.6
   2-Oxobutanoate + Hydroxy ethyl Thiamin diphosphate <=> (S)-2-Aceto-2-hydroxybutanoate + Thiamine diphosphate  (cytosol)
   Genes: ERR1022371.contigs.RAST.CDS.1450 and ERR1022371.contigs.RAST.CDS.1444

19. pyruvatethiamin diphosphate acetaldehydetransferase, EC 2.2.1.6
   H+ + Pyruvate + Thiamine diphosphate => CO2 + Hydroxy ethyl Thiamin diphosphate  (cytosol)
   Genes: ERR1022371.contigs.RAST.CDS.1450 and ERR1022371.contigs.RAST.CDS.1444

20. (S)-2-Acetolactate isomerase, EC 5.4.99.3, 1.1.1.86
   (S)-2-Acetolactate <=> 2-Oxo-3-hydroxyisovalerate  (cytosol)
   Genes: ERR1022371.contigs.RAST.CDS.1443

21. ketol-acid reductoisomerase (2,3-dihydroxy-3-methylbutanoate), EC 1.1.1.86
   (R)-2,3-Dihydroxy-3-methylbutanoate + NADP+ <=> 2-Oxo-3-hydroxyisovalerate + H+ + NADPH  (cytosol)
   Genes: ERR1022371.contigs.RAST.CDS.1443

22. 2-Methylacetyl-CoA thiolase, EC 2.3.1.16
   2-methylacetoacetyl-CoA(4-) + CoA => Acetyl-CoA + Propanoyl-CoA  (cytosol)
   Genes: ERR1022371.contigs.RAST.CDS.387

Subsystem: Valine, leucine, and isoleucine metabolism